One subsystem of AGORA2 Streptococcus sanguinis SK405, a genome-scale metabolic model of Streptococcus sanguinis SK405, version 2.01: 16 reactions and 23 genes.

- D-Erythrose 4-phosphate + H2O + Phosphoenolpyruvate => 2-Dehydro-3-deoxy-D-arabino-heptonate 7-phosphate + phosphate in the cytosol. 3-deoxy-D-arabino-heptulosonate 7-phosphate synthetase (EC 4.1.2.15), encoded by unknown genes and (HMPREF9390_RS04350 or HMPREF9390_RS04355). MetaNetX MNXR1486.
- 2-Dehydro-3-deoxy-D-arabino-heptonate 7-phosphate => 3-Dehydroquinate + phosphate in the cytosol. 3-dehydroquinate synthase (EC 4.2.3.4), encoded by aroB [WP_032909563.1] or HMPREF9390_RS08610. MetaNetX MNXR1594.
- 3-Dehydroquinate => 3-Dehydroshikimate + H2O in the cytosol. 3-dehydroquinate dehydratase, irreversible (EC 4.2.1.10), encoded by HMPREF9390_RS08640 or WP_002900500.1. MetaNetX MNXR55233.
- 3-Dehydroshikimate + H+ + NADPH <=> NADP+ + Shikimate in the cytosol. shikimate dehydrogenase (EC 1.1.1.25), encoded by HMPREF9390_RS08635 or DQM63_RS07160 [WP_002900031.1]. MetaNetX MNXR55917.
- ATP + Shikimate => ADP + H+ + Shikimate 5-phosphate in the cytosol. shikimate kinase (EC 2.7.1.71), encoded by 888817.3.330_1.peg. MetaNetX MNXR4842.
- Phosphoenolpyruvate + Shikimate 5-phosphate <=> 5-O-(1-Carboxyvinyl)-3-phosphoshikimate + phosphate in the cytosol. 3-phosphoshikimate 1-carboxyvinyltransferase (EC 2.5.1.19), encoded by 888817.3.329.peg. MetaNetX MNXR4464.
- 5-O-(1-Carboxyvinyl)-3-phosphoshikimate => chorismate + phosphate in the cytosol. chorismate synthase (EC 4.2.3.5), encoded by 888817.3.326_9.peg. MetaNetX MNXR1160.
- chorismate => Prephenate in the cytosol. chorismate mutase (EC 5.4.99.5), encoded by 888817.3.516_10.peg. MetaNetX MNXR1159.
- L-Arogenate + Oxaloacetate <=> L-aspartate + Prephenate in the cytosol. L-arogenate:2-oxoglutarate aminotransferase (EC 2.6.1.57), encoded by 888817.3.1682_18.peg or 888817.3.353_20.peg or 888817.3.418_21.peg or 888817.3.84_21.peg. MetaNetX MNXR8691.
- H+ + Prephenate => CO2 + H2O + keto-phenylpyruvate in the cytosol. prephenate dehydratase (EC 4.2.1.51), encoded by 888817.3.331_13.peg. MetaNetX MNXR4404.
- 2-Oxoglutarate + L-phenylalanine <=> L-glutamate + keto-phenylpyruvate in the cytosol. Phenylalanine Transaminase (EC 2.6.1.1, 2.6.1.42, 2.6.1.5, 2.6.1.57, 2.6.1.58, 2.6.1.9), encoded by 888817.3.1682_18.peg or 888817.3.353_20.peg or 888817.3.418_21.peg or 888817.3.84_21.peg. Rhea 25155; KEGG R00694; MetaNetX MNXR102631.
- 2 L-dopa + 2 2-Oxoglutarate <=> 2 3-(4-hydroxyphenyl)pyruvate + 2 L-glutamate + O2 in the cytosol. 3,4-Dihydroxy-L-phenylalanine:2-oxoglutarate aminotransferase, encoded by serC [WP_002899805.1].
- H2O + 2-Hydroxy-6-oxonona-2,4-diene-1,9-dioate => H+ + 2-Oxopent-4-enoate + Succinate in the cytosol. 2-hydroxy-6-ketonona-2,4-dienedioic acid hydrolase (EC 3.7.1.-), encoded by HMPREF9390_RS04025. MetaNetX MNXR71753.
- H2O + 2-hydroxy-6-ketononatrienedioate => Fumarate + H+ + 2-Oxopent-4-enoate in the cytosol. 2-hydroxy-6-ketononotrienedioate hydrolase (EC 3.7.1.14), encoded by HMPREF9390_RS04025. MetaNetX MNXR79300.
- H+ + L-phenylalanine => CO2 + 2-phenylethanamine in the cytosol. L-Phenylalanine Carboxy-Lyase (EC 4.1.1.28, 4.1.1.53), encoded by ppc [WP_002899981.1] or HMPREF9390_RS08855. Rhea 19720; KEGG R00699; MetaNetX MNXR102650.
- L-phenylalanine <=> trans-Cinnamate + Ammonium in the cytosol. L-Phenylalanine ammonia-lyase, encoded by WP_032909643.1 or HMPREF9390_RS01330.

Subsystem: Phenylalanine metabolism